One subsystem of AGORA2 Enterococcus faecalis ERV81, a genome-scale metabolic model of Enterococcus faecalis ERV81, version 2.01: 9 reactions and 15 genes.

1. 2-Hydroxybutyrate:NAD+ Oxidoreductase, EC 1.1.1.27
   2-Hydroxybutyrate + NAD+ ⇌ 2-Oxobutanoate + H+ + NADH  (cytosol)
   Genes: WP_002355458.1 or HMPREF1341_RS16920 or HMPREF1341_RS04915 or WP_002356251.1

2. 2-Oxobutanoate formate lyase, EC 2.3.1.54
   2-Oxobutanoate + CoA → Formate + Propanoyl-CoA  (cytosol)
   Genes: HMPREF1341_RS18240

3. Phosphate acetyltransferase, EC 2.3.1.8
   phosphate + Propanoyl-CoA → CoA + Propanoyl phosphate  (cytosol)
   Genes: HMPREF1341_RS12865 or WP_002355836.1

4. Propionate kinase, EC 2.7.2.1
   ADP + Propanoyl phosphate ⇌ ATP + Propionate  (cytosol)
   Genes: HMPREF1341_RS14285 or WP_002418684.1

5. S 2 Methyl 3 oxopropanoyl CoA pyruvate carboxyltransferase
   (S)-methylmalonyl-CoA(5-) + Pyruvate ⇌ Oxaloacetate + Propanoyl-CoA  (cytosol)
   Genes: HMPREF1341_RS17740 or WP_002357411.1

6. Malonyl CoA pyruvate carboxytransferase
   Malonyl-CoA + Pyruvate ⇌ Acetyl-CoA + Oxaloacetate  (cytosol)
   Genes: HMPREF1341_RS17740 or WP_002357411.1

7. Acetoacetyl Coenzyme A:Acetate Coa-Transferase, EC 6.2.1.16
   Acetoacetate + ATP + CoA → Acetoacetyl-CoA + AMP + Diphosphate  (cytosol)
   Genes: unknown gene and HMPREF1341_RS08310

8. ATP:branched-chain-fatty-acid 1-phosphotransferase
   ATP + H+ + Isobutyrate, 2-Methylpropanoate ⇌ 2-Methylpropanoyl phosphate + ADP  (cytosol)
   Genes: WP_002416570.1

9. 3-Oxopropanoate:NADP+ oxidoreductase (decarboxylating, CoA-acetylating)
   CoA + 3-oxopropanoate + NADP+ ⇌ H+ + Malonyl-CoA + NADPH  (cytosol)
   Genes: HMPREF1341_RS14880 or WP_002382160.1

Genes: WP_002355458.1, HMPREF1341_RS16920, HMPREF1341_RS04915, WP_002356251.1, HMPREF1341_RS08310, WP_002416570.1, HMPREF1341_RS17740, WP_002357411.1, HMPREF1341_RS14880, WP_002382160.1, HMPREF1341_RS18240, HMPREF1341_RS14285, WP_002418684.1, HMPREF1341_RS12865, WP_002355836.1

Subsystem: Propanoate metabolism